One subsystem of Lactobacillus fermentum strain 103 (Tjmoutinho/Lactobacillus), a genome-scale metabolic model of Limosilactobacillus fermentum: 4 reactions and 6 genes.
The model file names no subsystems; reactions are grouped by the subsystem or pathway that their identifiers have in BiGG, VMH, KEGG or MetaCyc, so a group may be only a fragment of its pathway.

1. Palmitoyl-CoA:retinol O-acyltransferase, EC 2.3.1.76
   Palmitoyl-CoA + Retinol ⇌ CoA + Retinol palmitate  (cytosol)
   Genes: 1613_._167_._peg_._682

2. Acyl-CoA:retinol O-acyltransferase, EC 2.3.1.76
   Retinol + Acyl-CoA ⇌ CoA + H+ + Retinyl ester  (cytosol)
   Genes: 1613_._167_._peg_._682

3. Retinol:NAD+ oxidoreductase, EC 1.1.1.1, 1.1.1.105
   NAD + Retinol ⇌ NADH + H+ + Retinal  (cytosol)
   Genes: 1613_._167_._peg_._1778 or 1613_._167_._peg_._1932 or 1613_._167_._peg_._442 or 1613_._167_._peg_._577 or 1613_._167_._peg_._751

4. Palmitoyl-CoA:retinol O-acyltransferase, EC 2.3.1.76
   Palmitoyl-CoA + 11-cis-Retinol ⇌ CoA + 11-cis-Retinyl palmitate  (cytosol)
   Genes: 1613_._167_._peg_._682

Genes: 1613_._167_._peg_._682, 1613_._167_._peg_._1778, 1613_._167_._peg_._1932, 1613_._167_._peg_._442, 1613_._167_._peg_._577, 1613_._167_._peg_._751

Subsystem: Retinol metabolism